Latilactobacillus_curvatus_ELA204093_testmultiplegenomes (TheMEMOLab/SalmonMicrobialGenomeAtlas_SMGA): Purine synthesis
Organism: Latilactobacillus curvatus
13 reactions and 15 genes.

- N6-(1,2-Dicarboxyethyl)-AMP ⇌ AMP + Fumarate in the cytosol. adenylsuccinate lyase (EC 4.3.2.2), encoded by (Latilactobacillus_curvatus_ELA204093__testmultiplegenomes.RAST.CDS.1015 or Latilactobacillus_curvatus_ELA204093__testmultiplegenomes.RAST.CDS.1921) or (Latilactobacillus_curvatus_ELA204093__testmultiplegenomes.RAST.CDS.1921 or Latilactobacillus_curvatus_ELA204093__testmultiplegenomes.RAST.CDS.1015).
- (S)-2-[5-Amino-1-(5-phospho-D-ribosyl)imidazole-4-carboxamido]succinate ⇌ 5-Amino-1-(5-Phospho-D-ribosyl)imidazole-4-carboxamide + Fumarate in the cytosol. adenylosuccinate lyase (EC 4.3.2.2), encoded by Latilactobacillus_curvatus_ELA204093__testmultiplegenomes.RAST.CDS.1015 or Latilactobacillus_curvatus_ELA204093__testmultiplegenomes.RAST.CDS.1921.
- 10-Formyltetrahydrofolate + 5-Amino-1-(5-Phospho-D-ribosyl)imidazole-4-carboxamide ⇌ 5-Formamido-1-(5-phospho-D-ribosyl)imidazole-4-carboxamide + 5,6,7,8-Tetrahydrofolate in the cytosol. Phosphoribosylaminoimidazolecarboxamide Formyltransferase (EC 2.1.2.3), encoded by Latilactobacillus_curvatus_ELA204093__testmultiplegenomes.RAST.CDS.1023.
- H2O + IMP ⇌ 5-Formamido-1-(5-phospho-D-ribosyl)imidazole-4-carboxamide in the cytosol. IMP Cyclohydrolase (EC 2.1.2.3, 3.5.4.10), encoded by Latilactobacillus_curvatus_ELA204093__testmultiplegenomes.RAST.CDS.1023.
- 5-Amino-4-imidazolecarboxyamide + 5-Phospho-alpha-D-ribose 1-diphosphate → 5-Amino-1-(5-Phospho-D-ribosyl)imidazole-4-carboxamide + H+ + Diphosphate in the cytosol. 1-(5-Phosphoribosyl)-5-amino-4-imidazolecarboxamide:pyrophosphate phosphoribosyltransferase, encoded by Latilactobacillus_curvatus_ELA204093__testmultiplegenomes.RAST.CDS.1629.
- 5-amino-1-(5-phospho-D-ribosyl)imidazole-4-carboxylate ⇌ 5-phosphoribosyl-5-carboxyaminoimidazole in the cytosol. phosphoribosylaminoimidazole carboxylase (mutase rxn) (EC 5.4.99.18), encoded by Latilactobacillus_curvatus_ELA204093__testmultiplegenomes.RAST.CDS.1013.
- L-glutamine + H2O + 5-Phospho-alpha-D-ribose 1-diphosphate → L-glutamate + Diphosphate + 5-Phospho-beta-D-ribosylamine in the cytosol. Glutamine Phosphoribosyldiphosphate Amidotransferase (EC 2.4.2.14), encoded by Latilactobacillus_curvatus_ELA204093__testmultiplegenomes.RAST.CDS.1020.
- ATP + Glycine + 5-Phospho-beta-D-ribosylamine → ADP + N1-(5-Phospho-D-ribosyl)glycinamide + H+ + phosphate in the cytosol. phosphoribosylglycinamide synthetase, encoded by Latilactobacillus_curvatus_ELA204093__testmultiplegenomes.RAST.CDS.1024.
- 10-Formyltetrahydrofolate + N1-(5-Phospho-D-ribosyl)glycinamide → N2-Formyl-N1-(5-phospho-D-ribosyl)glycinamide + H+ + 5,6,7,8-Tetrahydrofolate in the cytosol. phosphoribosylglycinamide formyltransferase, irreversible, encoded by Latilactobacillus_curvatus_ELA204093__testmultiplegenomes.RAST.CDS.1022.
- ATP + N2-Formyl-N1-(5-phospho-D-ribosyl)glycinamide + L-glutamine + H2O → ADP + 2-(Formamido)-N1-(5-phospho-D-ribosyl)acetamidine + L-glutamate + H+ + phosphate in the cytosol. Phosphoribosylformylglycinamidine Synthase (EC 6.3.5.3), encoded by Latilactobacillus_curvatus_ELA204093__testmultiplegenomes.RAST.CDS.1017 and Latilactobacillus_curvatus_ELA204093__testmultiplegenomes.RAST.CDS.1019 and Latilactobacillus_curvatus_ELA204093__testmultiplegenomes.RAST.CDS.1018.
- ATP + 2-(Formamido)-N1-(5-phospho-D-ribosyl)acetamidine → ADP + 5-amino-1-(5-phospho-D-ribosyl)imidazole + 2 H+ + phosphate in the cytosol. phosphoribosylaminoimidazole synthase (EC 6.3.3.1), encoded by Latilactobacillus_curvatus_ELA204093__testmultiplegenomes.RAST.CDS.1021.
- 5-amino-1-(5-phospho-D-ribosyl)imidazole + ATP + Bicarbonate → 5-phosphoribosyl-5-carboxyaminoimidazole + ADP + H+ + phosphate in the cytosol. phosphoribosylaminoimidazole carboxylase (EC 6.3.4.18), encoded by Latilactobacillus_curvatus_ELA204093__testmultiplegenomes.RAST.CDS.1014 or Latilactobacillus_curvatus_ELA204093__testmultiplegenomes.RAST.CDS.1922.
- 5-amino-1-(5-phospho-D-ribosyl)imidazole-4-carboxylate + L-aspartate + ATP → (S)-2-[5-Amino-1-(5-phospho-D-ribosyl)imidazole-4-carboxamido]succinate + ADP + H+ + phosphate in the cytosol. phosphoribosylaminoimidazolesuccinocarboxamide synthase (EC 6.3.2.6), encoded by Latilactobacillus_curvatus_ELA204093__testmultiplegenomes.RAST.CDS.1016.